Pathway: Nucleotide metabolism - Brachybacterium sp. SGAir0954
KEGG pathway brr01232
Organism: Brachybacterium sp. SGAir0954 (Prokaryotes > Bacteria > Actinomycetota > Brachybacterium)
Projected from a reference pathway through KEGG orthologs, so not all of it need apply to this organism.
Class: Pathway map

Deoxyribonucleotide biosynthesis, ADP/GDP/CDP/UDP => dATP/dGTP/dCTP/dUTP (module M00053, complete in this genome)
Step 1: ADP => dADP. dADP + Thioredoxin disulfide + H2O <=> Thioredoxin + ADP (R02017, EC 1.17.4.1). Catalysed by ribonucleoside-diphosphate reductase alpha chain: C1N80_06475; ribonucleoside-diphosphate reductase beta chain: nrdF (C1N80_06525).
Step 2: dADP <=> dATP. ATP + dADP <=> ADP + dATP (R01137, EC 2.7.4.6). Catalysed by nucleoside-diphosphate kinase: C1N80_13880.
Step 3: New starting compound: GDP => dGDP. dGDP + Thioredoxin disulfide + H2O <=> GDP + Thioredoxin (R02019, EC 1.17.4.1). Catalysed by ribonucleoside-diphosphate reductase alpha chain: C1N80_06475; ribonucleoside-diphosphate reductase beta chain: nrdF.
Step 4: dGDP <=> dGTP. ATP + dGDP <=> ADP + dGTP (R01857, EC 2.7.4.6). Catalysed by nucleoside-diphosphate kinase: C1N80_13880.
Step 5: New starting compound: CDP => dCDP. dCDP + Thioredoxin disulfide + H2O <=> Thioredoxin + CDP (R02024, EC 1.17.4.1). Catalysed by ribonucleoside-diphosphate reductase alpha chain: C1N80_06475; ribonucleoside-diphosphate reductase beta chain: nrdF.
Step 6: dCDP <=> dCTP. ATP + dCDP <=> ADP + dCTP (R02326, EC 2.7.4.6). Catalysed by nucleoside-diphosphate kinase: C1N80_13880.
Step 7: New starting compound: UDP <=> dUDP. dUDP + Thioredoxin disulfide + H2O <=> Thioredoxin + UDP (R02018, EC 1.17.4.1). Catalysed by ribonucleoside-diphosphate reductase alpha chain: C1N80_06475; ribonucleoside-diphosphate reductase beta chain: nrdF.
Step 8: dUDP <=> dUTP. ATP + dUDP <=> ADP + dUTP (R02331, EC 2.7.4.6). Catalysed by nucleoside-diphosphate kinase: C1N80_13880.

Pyrimidine deoxyribonucleotide biosynthesis, UDP => dTTP (module M00938, complete in this genome)
Step 1: UDP <=> dUDP. Reaction R02018 (C1N80_06475, nrdF), as in step 7 of module M00053.
Step 2: dUDP <=> dUTP. Reaction R02331 (C1N80_13880), as in step 8 of module M00053.
Step 3: dUTP => dUMP. dUTP + H2O <=> dUMP + Diphosphate (R02100, EC 3.6.1.23). Catalysed by dUTP diphosphatase: C1N80_11685.
Step 4: dUMP => dTMP. dUMP + 5,10-Methylenetetrahydrofolate <=> Dihydrofolate + dTMP (R02101, EC 2.1.1.45). Catalysed by thymidylate synthase: C1N80_04315.
Step 5: dTMP => dTDP. ATP + dTMP <=> ADP + dTDP (R02094, EC 2.7.4.9). Catalysed by dTMP kinase: tmk (C1N80_05670).
Step 6: dTDP <=> dTTP. ATP + dTDP <=> ADP + dTTP (R02093, EC 2.7.4.6). Catalysed by nucleoside-diphosphate kinase: C1N80_13880.

Guanine ribonucleotide biosynthesis, IMP => GDP,GTP (module M00050, complete in this genome)
Step 1: IMP => Xanthosine 5'-phosphate. IMP + NAD+ + H2O <=> Xanthosine 5'-phosphate + NADH + H+ (R01130, EC 1.1.1.205). Catalysed by IMP dehydrogenase: C1N80_14565, C1N80_14580.
Step 2: Xanthosine 5'-phosphate => GMP. ATP + Xanthosine 5'-phosphate + Ammonia <=> AMP + Diphosphate + GMP (R01230, EC 6.3.5.2). Catalysed by GMP synthase (glutamine-hydrolysing): C1N80_02030, C1N80_14530. Alternatively: ATP + Xanthosine 5'-phosphate + L-Glutamine + H2O <=> AMP + Diphosphate + GMP + L-Glutamate (R01231, EC 6.3.5.2). Catalysed by GMP synthase (glutamine-hydrolysing): C1N80_02030, C1N80_14530.
Step 3: GMP <=> GDP. ATP + GMP <=> ADP + GDP (R00332, EC 2.7.4.8). Catalysed by guanylate kinase: C1N80_11530.
Step 4: GDP <=> GTP. ATP + GDP <=> ADP + GTP (R00330, EC 2.7.4.6). Catalysed by nucleoside-diphosphate kinase: C1N80_13880.

Pyrimidine ribonucleotide biosynthesis, UMP => UDP/UTP,CDP/CTP (module M00052, complete in this genome)
Step 1: UMP <=> UDP. ATP + UMP <=> ADP + UDP (R00158, EC 2.7.4.22). Catalysed by uridylate kinase: C1N80_13745.
Step 2: UDP <=> UTP. ATP + UDP <=> ADP + UTP (R00156, EC 2.7.4.6). Catalysed by nucleoside-diphosphate kinase: C1N80_13880.
Step 3: UTP => CTP. ATP + UTP + Ammonia <=> ADP + Orthophosphate + CTP (R00571, EC 6.3.4.2). Catalysed by CTP synthase: C1N80_12080. Alternatively: ATP + UTP + L-Glutamine + H2O <=> ADP + Orthophosphate + CTP + L-Glutamate (R00573, EC 6.3.4.2). Catalysed by CTP synthase: C1N80_12080.
Step 4: CTP <=> CDP. ATP + CDP <=> ADP + CTP (R00570, EC 2.7.4.6). Catalysed by nucleoside-diphosphate kinase: C1N80_13880.

Adenine ribonucleotide degradation, AMP => Urate (module M00958, complete in this genome)
Step 1: AMP => IMP. Reaction R00181. No gene is listed for this step.
Step 2: IMP => Inosine. IMP + H2O <=> Inosine + Orthophosphate (R01126, EC 3.1.3.5). Catalysed by 5'-nucleotidase: C1N80_05030, C1N80_09030; 5'-nucleotidase: C1N80_11420.
Step 3: From the substrate of step 1: AMP => Adenosine. AMP + H2O <=> Adenosine + Orthophosphate (R00183, EC 3.1.3.5). Catalysed by 5'-nucleotidase: C1N80_05030, C1N80_09030; 5'-nucleotidase: C1N80_11420.
Step 4: Adenosine => Inosine. Adenosine + H2O <=> Inosine + Ammonia (R01560, EC 3.5.4.4). Catalysed by adenosine deaminase: C1N80_04750, C1N80_06945; purine-nucleoside/S-methyl-5'-thioadenosine phosphorylase / adenosine deaminase: pgeF (C1N80_13375).
Step 5: Inosine <=> Hypoxanthine. Inosine + Orthophosphate <=> Hypoxanthine + alpha-D-Ribose 1-phosphate (R01863, EC 2.4.2.1). Catalysed by purine-nucleoside phosphorylase: C1N80_08330; purine-nucleoside phosphorylase: deoD (C1N80_12730); purine-nucleoside/S-methyl-5'-thioadenosine phosphorylase / adenosine deaminase: pgeF.
Step 6: Hypoxanthine => Xanthine. Hypoxanthine + NAD+ + H2O <=> Xanthine + NADH + H+ (R01768, EC 1.17.1.4). Catalysed by xanthine dehydrogenase YagR molybdenum-binding subunit: C1N80_15205; xanthine dehydrogenase YagS FAD-binding subunit: C1N80_15200; xanthine dehydrogenase YagT iron-sulfur-binding subunit: C1N80_15195.
Step 7: Xanthine => Urate. Xanthine + NAD+ + H2O <=> Urate + NADH + H+ (R02103, EC 1.17.1.4). Catalysed by xanthine dehydrogenase YagR molybdenum-binding subunit: C1N80_15205; xanthine dehydrogenase YagS FAD-binding subunit: C1N80_15200; xanthine dehydrogenase YagT iron-sulfur-binding subunit: C1N80_15195.

Adenine ribonucleotide biosynthesis, IMP => ADP,ATP (module M00049, complete in this genome)
Step 1: IMP => N6-(1,2-Dicarboxyethyl)-AMP. GTP + IMP + L-Aspartate <=> GDP + Orthophosphate + N6-(1,2-Dicarboxyethyl)-AMP (R01135, EC 6.3.4.4). Catalysed by adenylosuccinate synthase: C1N80_14475.
Step 2: N6-(1,2-Dicarboxyethyl)-AMP => AMP. N6-(1,2-Dicarboxyethyl)-AMP <=> Fumarate + AMP (R01083, EC 4.3.2.2). Catalysed by adenylosuccinate lyase: C1N80_05880.
Step 3: AMP <=> ADP. ATP + AMP <=> 2 ADP (R00127, EC 2.7.4.3). Catalysed by adenylate kinase: C1N80_07185.
Step 4: ADP <=> ATP. ATP + NDP <=> ADP + Nucleoside triphosphate (R00331, EC 2.7.4.6). Catalysed by nucleoside-diphosphate kinase: C1N80_13880.

Guanine ribonucleotide degradation, GMP => Urate (module M00959, partly present)
Step 1: GMP => Guanosine. GMP + H2O <=> Guanosine + Orthophosphate (R01227, EC 3.1.3.5). Catalysed by 5'-nucleotidase: C1N80_05030, C1N80_09030; 5'-nucleotidase: C1N80_11420.
Step 2: Guanosine <=> Guanine. Guanosine + Orthophosphate <=> Guanine + alpha-D-Ribose 1-phosphate (R02147, EC 2.4.2.1). Catalysed by purine-nucleoside phosphorylase: C1N80_08330; purine-nucleoside phosphorylase: deoD; purine-nucleoside/S-methyl-5'-thioadenosine phosphorylase / adenosine deaminase: pgeF.
Step 3: Guanine => Xanthine. Reaction R01676. No gene is listed for this step.
Step 4: Xanthine => Urate. Reaction R02103 (C1N80_15205, C1N80_15200, C1N80_15195), as in step 7 of module M00958.

Further reactions
  Adenine <=> AMP. AMP + Diphosphate <=> Adenine + 5-Phospho-alpha-D-ribose 1-diphosphate (R00190, EC 2.4.2.7). Catalysed by adenine phosphoribosyltransferase: C1N80_11935.
  Hypoxanthine => IMP. IMP + Diphosphate <=> Hypoxanthine + 5-Phospho-alpha-D-ribose 1-diphosphate (R01132, EC 2.4.2.8). Catalysed by hypoxanthine phosphoribosyltransferase: hpt (C1N80_12565).
  GMP => IMP. IMP + Ammonia + NADP+ <=> GMP + NADPH + H+ (R01134, EC 1.7.1.7). Catalysed by GMP reductase: C1N80_14295.
  dGTP => Deoxyguanosine. dGTP + H2O <=> Deoxyguanosine + Triphosphate (R01856, EC 3.1.5.1). Catalysed by dGTPase: C1N80_10545.
  dGMP => Deoxyguanosine. dGMP + H2O <=> Deoxyguanosine + Orthophosphate (R01968, EC 3.1.3.5). Catalysed by 5'-nucleotidase: C1N80_05030, C1N80_09030; 5'-nucleotidase: C1N80_11420.
  Deoxyguanosine <=> Guanine. Deoxyguanosine + Orthophosphate <=> Guanine + 2-Deoxy-D-ribose 1-phosphate (R01969, EC 2.4.2.1). Catalysed by purine-nucleoside phosphorylase: C1N80_08330; purine-nucleoside phosphorylase: deoD.
  Guanine => GMP. GMP + Diphosphate <=> Guanine + 5-Phospho-alpha-D-ribose 1-diphosphate (R01229, EC 2.4.2.8). Catalysed by hypoxanthine phosphoribosyltransferase: hpt.
  dGMP <=> dGDP. ATP + dGMP <=> ADP + dGDP (R02090, EC 2.7.4.8). Catalysed by guanylate kinase: C1N80_11530.
  Cytosine => Uracil. Cytosine + H2O <=> Uracil + Ammonia (R00974, EC 3.5.4.1). Catalysed by cytosine/creatinine deaminase: C1N80_13015.
  Uracil => UMP. UMP + Diphosphate <=> Uracil + 5-Phospho-alpha-D-ribose 1-diphosphate (R00966, EC 2.4.2.9). Catalysed by uracil phosphoribosyltransferase: C1N80_01520; pyrimidine operon attenuation protein / uracil phosphoribosyltransferase: C1N80_11570.
  UMP => Uridine. UMP + H2O <=> Uridine + Orthophosphate (R00963, EC 3.1.3.5, 3.1.3.-). Catalysed by 5'-nucleotidase: C1N80_05030, C1N80_09030; 5'-nucleotidase: C1N80_11420; pyrimidine 5'-nucleotidase: C1N80_11045.
  Uridine => UMP. ATP + Uridine <=> ADP + UMP (R00964, EC 2.7.1.48). Catalysed by uridine kinase: C1N80_08300.
  Uridine => UMP. GTP + Uridine <=> GDP + UMP (R00968, EC 2.7.1.48). Catalysed by uridine kinase: C1N80_08300.
  CMP => Cytidine. CMP + H2O <=> Cytidine + Orthophosphate (R00511, EC 3.1.3.5, 3.1.3.-). Catalysed by 5'-nucleotidase: C1N80_05030, C1N80_09030; 5'-nucleotidase: C1N80_11420; pyrimidine 5'-nucleotidase: C1N80_11045.
  Cytidine => CMP. ATP + Cytidine <=> ADP + CMP (R00513, EC 2.7.1.48). Catalysed by uridine kinase: C1N80_08300.
  Cytidine => CMP. GTP + Cytidine <=> GDP + CMP (R00517, EC 2.7.1.48). Catalysed by uridine kinase: C1N80_08300.
  Cytidine => Uridine. Cytidine + H2O <=> Uridine + Ammonia (R01878, EC 3.5.4.5). Catalysed by cytidine deaminase: C1N80_08290.
  dUMP => dUDP. ATP + dUMP <=> ADP + dUDP (R02098, EC 2.7.4.9). Catalysed by dTMP kinase: tmk.
  dUMP => Deoxyuridine. dUMP + H2O <=> Deoxyuridine + Orthophosphate (R02102, EC 3.1.3.5, 3.1.3.-). Catalysed by 5'-nucleotidase: C1N80_05030, C1N80_09030; 5'-nucleotidase: C1N80_11420; pyrimidine 5'-nucleotidase: C1N80_11045.
  Deoxyuridine => dUMP. ATP + Deoxyuridine <=> ADP + dUMP (R02099, EC 2.7.1.21). Catalysed by thymidine kinase: C1N80_07750, C1N80_10305.
  dCMP => Deoxycytidine. dCMP + H2O <=> Deoxycytidine + Orthophosphate (R01664, EC 3.1.3.5, 3.1.3.-). Catalysed by 5'-nucleotidase: C1N80_05030, C1N80_09030; 5'-nucleotidase: C1N80_11420; pyrimidine 5'-nucleotidase: C1N80_11045.
  Deoxycytidine => Deoxyuridine. Deoxycytidine + H2O <=> Deoxyuridine + Ammonia (R02485, EC 3.5.4.5). Catalysed by cytidine deaminase: C1N80_08290.
  dCTP => dUTP. dCTP + H2O <=> dUTP + Ammonia (R02325, EC 3.5.4.13). Catalysed by dCTP deaminase: C1N80_06025.
  dTMP => Thymidine. dTMP + H2O <=> Thymidine + Orthophosphate (R01569, EC 3.1.3.5, 3.1.3.-). Catalysed by 5'-nucleotidase: C1N80_05030, C1N80_09030; 5'-nucleotidase: C1N80_11420; pyrimidine 5'-nucleotidase: C1N80_11045.
  Thymidine => dTMP. ATP + Thymidine <=> ADP + dTMP (R01567, EC 2.7.1.21). Catalysed by thymidine kinase: C1N80_07750, C1N80_10305.
  Thymidine <=> Thymine. Thymidine + Orthophosphate <=> Thymine + 2-Deoxy-D-ribose 1-phosphate (R01570, EC 2.4.2.4). Catalysed by thymidine phosphorylase: C1N80_08295.
  dTTP => dTMP. dTTP + H2O <=> dTMP + Diphosphate (R11323, EC 3.6.1.-). Catalysed by nucleoside triphosphate pyrophosphatase: C1N80_08345.
  Inosine => Hypoxanthine. Inosine + H2O <=> Hypoxanthine + D-Ribose (R01770, EC 3.2.2.1). Catalysed by purine nucleosidase: C1N80_07265.
  Adenosine => Adenine. Adenosine + H2O <=> Adenine + D-Ribose (R01245, EC 3.2.2.1). Catalysed by purine nucleosidase: C1N80_07265.
  Adenosine <=> Adenine. Adenosine + Orthophosphate <=> Adenine + alpha-D-Ribose 1-phosphate (R01561, EC 2.4.2.1). Catalysed by purine-nucleoside phosphorylase: C1N80_08330; purine-nucleoside phosphorylase: deoD; purine-nucleoside/S-methyl-5'-thioadenosine phosphorylase / adenosine deaminase: pgeF.
  Xanthine => Xanthosine 5'-phosphate. Xanthosine 5'-phosphate + Diphosphate <=> Xanthine + 5-Phospho-alpha-D-ribose 1-diphosphate (R02142, EC 2.4.2.8). Catalysed by hypoxanthine phosphoribosyltransferase: hpt.
  Xanthosine 5'-phosphate => Xanthosine. Xanthosine 5'-phosphate + H2O <=> Xanthosine + Orthophosphate (R02719, EC 3.1.3.5). Catalysed by 5'-nucleotidase: C1N80_05030, C1N80_09030; 5'-nucleotidase: C1N80_11420.
  Xanthosine => Xanthine. Xanthosine + H2O <=> Xanthine + D-Ribose (R02143, EC 3.2.2.1). Catalysed by purine nucleosidase: C1N80_07265.
  Xanthosine <=> Xanthine. Xanthosine + Orthophosphate <=> Xanthine + alpha-D-Ribose 1-phosphate (R02297, EC 2.4.2.1). Catalysed by purine-nucleoside phosphorylase: C1N80_08330; purine-nucleoside phosphorylase: deoD.
  UTP => UMP. UTP + H2O <=> UMP + Diphosphate (R00662, EC 3.6.1.-). Catalysed by nucleoside triphosphate pyrophosphatase: C1N80_08345.
  CTP => CMP. CTP + H2O <=> CMP + Diphosphate (R00515, EC 3.6.1.-). Catalysed by nucleoside triphosphate pyrophosphatase: C1N80_08345.
  Guanosine => Guanine. Guanosine + H2O <=> Guanine + D-Ribose (R01677, EC 3.2.2.1). Catalysed by purine nucleosidase: C1N80_07265.
  XTP => Xanthosine 5'-phosphate. XTP + H2O <=> Xanthosine 5'-phosphate + Diphosphate (R02720, EC 3.6.1.66). Catalysed by XTP/dITP diphosphohydrolase: rdgB (C1N80_08880).
  dIDP <=> dITP. ATP + dIDP <=> ADP + dITP (R03530, EC 2.7.4.6). Catalysed by nucleoside-diphosphate kinase: C1N80_13880.
  dITP => 2'-Deoxyinosine 5'-phosphate. dITP + H2O <=> 2'-Deoxyinosine 5'-phosphate + Diphosphate (R03531, EC 3.6.1.66). Catalysed by XTP/dITP diphosphohydrolase: rdgB.
  2'-Deoxyinosine 5'-phosphate => Deoxyinosine. 2'-Deoxyinosine 5'-phosphate + H2O <=> Deoxyinosine + Orthophosphate (R12958, EC 3.1.3.5). Catalysed by 5'-nucleotidase: C1N80_05030, C1N80_09030; 5'-nucleotidase: C1N80_11420.
  Deoxyinosine <=> Hypoxanthine. Deoxyinosine + Orthophosphate <=> Hypoxanthine + 2-Deoxy-D-ribose 1-phosphate (R02748, EC 2.4.2.1). Catalysed by purine-nucleoside phosphorylase: C1N80_08330; purine-nucleoside phosphorylase: deoD.
  IDP <=> ITP. ATP + IDP <=> ADP + ITP (R00722, EC 2.7.4.6). Catalysed by nucleoside-diphosphate kinase: C1N80_13880.
  dAMP <=> dADP. ATP + dAMP <=> ADP + dADP (R01547, EC 2.7.4.3). Catalysed by adenylate kinase: C1N80_07185.
  dAMP => Deoxyadenosine. dAMP + H2O <=> Deoxyadenosine + Orthophosphate (R02088, EC 3.1.3.5). Catalysed by 5'-nucleotidase: C1N80_05030, C1N80_09030; 5'-nucleotidase: C1N80_11420.
  Deoxyadenosine => Deoxyinosine. Deoxyadenosine + H2O <=> Deoxyinosine + Ammonia (R02556, EC 3.5.4.4). Catalysed by adenosine deaminase: C1N80_04750, C1N80_06945.
  Deoxyadenosine <=> Adenine. Deoxyadenosine + Orthophosphate <=> Adenine + 2-Deoxy-D-ribose 1-phosphate (R02557, EC 2.4.2.1). Catalysed by purine-nucleoside phosphorylase: C1N80_08330; purine-nucleoside phosphorylase: deoD.

Modules complete in this genome
  Adenine ribonucleotide biosynthesis, IMP => ADP,ATP (M00049)
  Guanine ribonucleotide biosynthesis, IMP => GDP,GTP (M00050)
  Pyrimidine ribonucleotide biosynthesis, UMP => UDP/UTP,CDP/CTP (M00052)
  Deoxyribonucleotide biosynthesis, ADP/GDP/CDP/UDP => dATP/dGTP/dCTP/dUTP (M00053)
  Pyrimidine deoxyribonucleotide biosynthesis, UDP => dTTP (M00938)
  Adenine ribonucleotide degradation, AMP => Urate (M00958)
